Phosphonate and phosphinate metabolism - Brucella canis RM6/66
KEGG pathway bcar00440
Organism: Brucella canis RM6/66 (Prokaryotes > Bacteria > Alphaproteobacteria > Brucella)
The steps and any description are KEGG's general ones. This genome's genes are matched to them by orthology.
Class: Metabolism > Metabolism of other amino acids

Natural products containing carbon-phosphorous bonds, so-called C-P compounds, are derivatives of phosphonate and phosphinate with substitution of alkyl group for hydrogen of phosphorus-hydrogen bonds. C-P compounds have been found in many organisms, but only protists and bacteria, mostly Actinobacteria, have biosynthetic capacity. A common reaction in the biosynthetic pathway is C-P bond forming reaction from phosphoenolpyruvate (PEP) to phosphonopyruvate (PnPy) catalyzed by PEP phosphomutase. 2-Aminoethylphosphonate (AEP) is the most abundant C-P compound in the natural world. AEP derivatives include phosphonoprotein, phosphonoglycan, and phosphonolipid. Other known C-P compounds are bioactive substances used in medicine (antibiotics) and agriculture (herbicide) such as fosfomycin, FR-33289, rhizocticin, and bialaphos.

## Reactions
alpha-D-Ribose 1-methylphosphonate 5-triphosphate => alpha-D-Ribose 1-methylphosphonate 5-phosphate. alpha-D-Ribose 1-methylphosphonate 5-triphosphate + H2O <=> alpha-D-Ribose 1-methylphosphonate 5-phosphate + Diphosphate (R10186, EC 3.6.1.63). Catalysed by alpha-D-ribose 1-methylphosphonate 5-triphosphate diphosphatase: phnM (DK60_920).
alpha-D-Ribose 1,2-cyclic phosphate 5-phosphate => D-Ribose 1,5-bisphosphate. alpha-D-Ribose 1,2-cyclic phosphate 5-phosphate + H2O <=> D-Ribose 1,5-bisphosphate (R10205, EC 3.1.4.55). Catalysed by phosphoribosyl 1,2-cyclic phosphate phosphodiesterase: DK60_1051.
